One subsystem of KBase model GCF_000064305.2, a genome-scale metabolic model of Flavobacterium psychrophilum JIP02/86: 7 reactions and 7 genes.
The model file names no subsystems; reactions are grouped by the subsystem or pathway that their identifiers have in BiGG, VMH, KEGG or MetaCyc, so a group may be only a fragment of its pathway.

1. pyridoxine 5'-phosphate synthase, EC 2.6.99.2
   1-deoxy-D-xylulose5-phosphate + 3-Amino-2-oxopropyl phosphate -> 2 H2O + Phosphate + H+ + Pyridoxine phosphate  (cytosol)
   Genes: FP2091

2. Pyridoxine 5-phosphate:oxygen oxidoreductase (deaminating), EC 1.4.3.5
   O2 + Pyridoxine phosphate -> Pyridoxal phosphate + H2O2  (cytosol)
   Genes: FP1704

3. D-erythrose 4-phosphate:NAD+ oxidoreductase, EC 1.2.1.72
   H2O + NAD + D-Erythrose4-phosphate -> NADH + 2 H+ + 4-Phosphoerythronate  (cytosol)
   Genes: FP1217 and FP1613 and FP1470

4. Pyridoxamine-5'-phosphate:oxygen oxidoreductase (deaminating), EC 1.4.3.5
   H2O + O2 + Pyridoxamine phosphate -> NH3 + Pyridoxal phosphate + H2O2  (cytosol)
   Genes: FP1704

5. NAD-dependent threonine 4-phosphate dehydrogenase, EC 1.1.1.262
   NAD + 4-(Phosphonooxy)-threonine <-> NADH + H+ + 2-Amino-3-oxo-4-phosphonooxybutyrate  (cytosol)
   Genes: FP2382

6. O-Phospho-4-hydroxy-L-threonine:2-oxoglutarate aminotransferase, EC 2.6.1.52
   2-Oxoglutarate + 4-(Phosphonooxy)-threonine <-> L-Glutamate + 2-Oxo-3-hydroxy-4-phosphobutanoate  (cytosol)
   Genes: FP0640

7. Pyridoxal 5-phosphate synthase
   L-Glutamine + Glyceraldehyde3-phosphate + D-Ribulose5-phosphate -> 3 H2O + Phosphate + Pyridoxal phosphate + L-Glutamate + H+  (cytosol)

Genes: FP2091, FP1217, FP1613, FP1470, FP1704, FP2382, FP0640

Subsystem: Vitamin B6 metabolism